Pathway: Carbon fixation pathways in prokaryotes - Bacillus subtilis subsp. subtilis AG1839
KEGG pathway bsut00720
Organism: Bacillus subtilis subsp. subtilis AG1839 (Prokaryotes > Bacteria > Bacilli > Bacillus)
The steps and any description are KEGG's general ones. This genome's genes are matched to them by orthology.
Class: Metabolism > Energy metabolism

Phosphate acetyltransferase-acetate kinase pathway, acetyl-CoA => acetate (module M00579, complete in this genome)
1) Acetyl-CoA <=> Acetyl phosphate. Acetyl-CoA + Orthophosphate <=> CoA + Acetyl phosphate (R00230, EC 2.3.1.8). Catalysed by phosphate acetyltransferase: pta (BSUB_04002).
2) Acetyl phosphate <=> Acetate. ATP + Acetate <=> ADP + Acetyl phosphate (R00315, EC 2.7.2.1). Catalysed by acetate kinase: ackA (BSUB_03137).

Reductive citrate cycle (Arnon-Buchanan cycle) (module M00173, partly present)
1) Acetyl-CoA => Pyruvate. Reaction R01196 or R10866. No gene is listed for this step.
2) Pyruvate => Phosphoenolpyruvate. Reaction R00199 or R00206. No gene is listed for this step.
3) Phosphoenolpyruvate => Oxaloacetate. Reaction R00345. No gene is listed for this step.
- Alternative to steps 2-3: Pyruvate => Oxaloacetate. ATP + Pyruvate + HCO3- <=> ADP + Orthophosphate + Oxaloacetate (R00344, EC 6.4.1.1). Catalysed by pyruvate carboxylase: pycA (BSUB_01615).
4) Oxaloacetate => (S)-Malate. (S)-Malate + NAD+ <=> Oxaloacetate + NADH + H+ (R00342, EC 1.1.1.37). Catalysed by malate dehydrogenase: mdh (BSUB_03100).
5) (S)-Malate <=> Fumarate. (S)-Malate <=> Fumarate + H2O (R01082, EC 4.2.1.2). Catalysed by fumarate hydratase, class II: fumC (BSUB_03528).
6) Fumarate <=> Succinate. Quinone + Succinate <=> Hydroquinone + Fumarate (R02164, EC 1.3.5.1). Catalysed by succinate dehydrogenase flavoprotein subunit: sdhA (BSUB_03032); succinate dehydrogenase iron-sulfur subunit: sdhB (BSUB_03031); succinate dehydrogenase cytochrome b subunit: sdhC (BSUB_03033).
7) Succinate => Succinyl-CoA. ATP + Succinate + CoA <=> ADP + Orthophosphate + Succinyl-CoA (R00405, EC 6.2.1.5). Catalysed by succinyl-CoA synthetase alpha subunit: sucD (BSUB_01741); succinyl-CoA synthetase beta subunit: sucC (BSUB_01740).
8) Succinyl-CoA => 2-Oxoglutarate. Reaction R01197. No gene is listed for this step.
9) 2-Oxoglutarate => Isocitrate. Isocitrate + NADP+ <=> 2-Oxoglutarate + CO2 + NADPH + H+ (R00267, EC 1.1.1.42). Catalysed by isocitrate dehydrogenase: icd (BSUB_03101).
10) Isocitrate => cis-Aconitate. Isocitrate <=> cis-Aconitate + H2O (R01900, EC 4.2.1.3). Catalysed by aconitate hydratase A / 2-methylisocitrate dehydratase: citB (BSUB_01936).
11) cis-Aconitate => Citrate. Citrate <=> cis-Aconitate + H2O (R01325, EC 4.2.1.3). Catalysed by aconitate hydratase A / 2-methylisocitrate dehydratase: citB.
12) Citrate => (3S)-Citryl-CoA. Reaction R01322. No gene is listed for this step.
13) (3S)-Citryl-CoA => Oxaloacetate + Acetyl-CoA. Reaction R00354. No gene is listed for this step.

Further reactions
- Acetyl-CoA => Malonyl-CoA. ATP + Acetyl-CoA + HCO3- <=> ADP + Orthophosphate + Malonyl-CoA (R00742, EC 6.4.1.2). Catalysed by acetyl-CoA carboxylase, biotin carboxylase subunit: yngHA (BSUB_01963), accC (BSUB_02609); acetyl-CoA carboxylase carboxyl transferase subunit alpha: accA (BSUB_03108); acetyl-CoA carboxylase carboxyl transferase subunit beta: accD (BSUB_03109); acetyl-CoA carboxylase biotin carboxyl carrier protein: yngHB (BSUB_01962), accB (BSUB_02610).
- (S)-Methylmalonyl-CoA => (R)-Methylmalonyl-CoA. (R)-Methylmalonyl-CoA <=> (S)-Methylmalonyl-CoA (R02765, EC 5.1.99.1). Catalysed by methylmalonyl-CoA/ethylmalonyl-CoA epimerase: yqjC (BSUB_02566).
- Acetoacetyl-CoA => Acetyl-CoA. 2 Acetyl-CoA <=> CoA + Acetoacetyl-CoA (R00238, EC 2.3.1.9). Catalysed by acetyl-CoA C-acetyltransferase: yhfS (BSUB_01132), mmgA (BSUB_02591).
- 10-Formyltetrahydrofolate => 5,10-Methenyltetrahydrofolate. 5,10-Methenyltetrahydrofolate + H2O <=> 10-Formyltetrahydrofolate + H+ (R01655, EC 3.5.4.9). Catalysed by methylenetetrahydrofolate dehydrogenase (NADP+) / methenyltetrahydrofolate cyclohydrolase: folD (BSUB_02606).
- 5,10-Methenyltetrahydrofolate => 5,10-Methylenetetrahydrofolate. 5,10-Methylenetetrahydrofolate + NADP+ <=> 5,10-Methenyltetrahydrofolate + NADPH (R01220, EC 1.5.1.5). Catalysed by methylenetetrahydrofolate dehydrogenase (NADP+) / methenyltetrahydrofolate cyclohydrolase: folD.
- Acetate => Acetyl-CoA. ATP + Acetate + CoA <=> AMP + Diphosphate + Acetyl-CoA (R00235, EC 6.2.1.1). Catalysed by acetyl-CoA synthetase: ytcI (BSUB_03146), acsA (BSUB_03160).

Modules complete in this genome
- Phosphate acetyltransferase-acetate kinase pathway, acetyl-CoA => acetate (M00579)
